Achromobacter xylosoxidans GCA_001299195.1 (cristalzucsd/Achromobacter_xylosoxidans): Reactions with no subsystem
Organism: Achromobacter xylosoxidans
19 reactions and 9 genes.

1. Superoxide dismutase, EC 1.15.1.1
   2 H+ + 2 Superoxide anion -> O2 + Hydrogen peroxide  (periplasm)
   Genes: G_CUI26680__46__1 or G_CUI26680__46__1 or G_CUI34548__46__1 or G_CUI95977__46__1

2. DsbC:glutathione thiotransferase
   Protein disulfide isomerase II (oxidized) + 2 Reduced glutathione -> Protein disulfide isomerase II (reduced) + Oxidized glutathione  (periplasm)
   Genes: G_CUJ07515__46__1

3. NADH peroxidase, EC 1.11.1.1
   H+ + Hydrogen peroxide + NADH -> NAD+ + 2 H2O  (cytoplasm)
   Genes: G_CUJ45536__46__1

4. Aminopeptidase
   H2O + L alanylglycine <-> L-Alanine + Glycine  (cytoplasm)

5. E. coli biomass objective function (iML1515) - core - with 75.37 GAM estimate
   0.000714625 10-Formyltetrahydrofolate [cytoplasm] + 0.000714625 Pyridoxal 5'-phosphate [cytoplasm] + 0.000492846 Two disacharide linked murein units, tripeptide crosslinked tetrapeptide (A2pm->D-ala) (middle of chain) [periplasm] + 0.192098 L-Threonine [cytoplasm] + 0.000714625 Reduced glutathione [cytoplasm] + 0.000714625 Thiamine diphosphate [cytoplasm] + 0.000255337 Nickel [cytoplasm] + 0.000546247 Manganese [cytoplasm] + 2.24322e-05 Molybdopterin guanine dinucleotide [cytoplasm] + 0.000714625 Siroheme [cytoplasm] + 0.279582 L-Serine [cytoplasm] + 0.176177 CTP [cytoplasm] + 0.000894083 Acetyl-CoA [cytoplasm] + 0.237993 L-Arginine [cytoplasm] + 0.315858 L-Aspartate [cytoplasm] + 0.00109567 Two linked disacharide tripeptide murein units (uncrosslinked, middle of chain) [periplasm] + 0.000714625 5-Methyltetrahydrofolate [cytoplasm] + 0.00586762 NAD+ [cytoplasm] + 0.00685773 Magnesium [cytoplasm] + 0.438244 L-Methionine [cytoplasm] + 0.010287 Ammonium [cytoplasm] + 0.000714625 Chorismate [cytoplasm] + 0.000269566 Zinc [cytoplasm] + 0.000714625 Ubiquinol-8 [cytoplasm] + 0.550902 L-Tyrosine [cytoplasm] + 0.0116256 L-Cysteine [cytoplasm] + 0.000714625 S-Adenosyl-L-methionine [cytoplasm] + 0.280834 L-Tryptophan [cytoplasm] + 0.111063 L-Lysine [cytoplasm] + 75.4606 ATP [cytoplasm] + 0.000714625 5,6,7,8-Tetrahydrofolate [cytoplasm] + 0.0197853 DTTP [cytoplasm] + 0.126409 Phosphatidylethanolamine (dihexadecanoyl, n-C16:0) [periplasm] + 0.0303372 Phosphatidylglycerol (dihexadecanoyl, n-C16:0) [periplasm] + 0.302691 Glycogen [cytoplasm] + 0.0417704 DCTP [cytoplasm] + 0.00842653 Cardiolipin (tetrahexadecanoyl, n-C16:0) [periplasm] + 0.000282021 Cardiolipin (tetraoctadec-11-enoyl, n-C18:1) [periplasm] + 0.00423127 Phosphatidylethanolamine (dioctadec-11-enoyl, n-C18:1) [periplasm] + 1.97629e-05 Co2+ [cytoplasm] + 0.0834495 UTP [cytoplasm] + 0.154303 Potassium [cytoplasm] + 0.00530832 Fe2+ [cytoplasm] + 0.0197611 DATP [cytoplasm] + 0.00143246 NADP+ [cytoplasm] + 0.169985 L-Glutamate [cytoplasm] + 0.385286 L-Isoleucine [cytoplasm] + 0.000714625 Heme O [cytoplasm] + 0.00438347 Two linked disacharide tetrapeptide murein units (uncrosslinked, middle of chain) [periplasm] + 0.0839953 L-Glutamine [cytoplasm] + 0.00101551 Phosphatidylglycerol (dioctadec-11-enoyl, n-C18:1) [periplasm] + 0.00617235 Iron (Fe3+) [cytoplasm] + 2.24322e-05 Molybdopterin cytosine dinucleotide [cytoplasm] + 0.166992 L-Alanine [cytoplasm] + 0.537977 L-Phenylalanine [cytoplasm] + 0.000714625 5,10-Methylenetetrahydrofolate [cytoplasm] + 0.000560476 Copper [cytoplasm] + 0.000176253 Undecaprenyl diphosphate [cytoplasm] + 0.0152015 KDO(2)-lipid IV(A) [extracellular] + 70.457 H2O [cytoplasm] + 0.00411464 Calcium [cytoplasm] + 0.0813022 Glycine [cytoplasm] + 9.93425e-05 Malonyl CoA [cytoplasm] + 0.00443805 Two disacharide linked murein units, tetrapeptide corsslinked tetrapeptide (A2pm->D-ala) (middle of chain) [periplasm] + 0.00411464 Chloride [cytoplasm] + 0.00802618 Phosphatidylethanolamine (dihexadec-9enoyl, n-C16:1) [periplasm] + 0.00822014 L-Histidine [cytoplasm] + 2.05534e-05 [2Fe-2S] iron-sulfur cluster [cytoplasm] + 0.000714625 Riboflavin [cytoplasm] + 0.00192628 Phosphatidylglycerol (dihexadec-9-enoyl, n-C16:1) [periplasm] + 0.00342926 Sulfate [cytoplasm] + 0.106617 Putrescine [cytoplasm] + 0.17603 GTP [cytoplasm] + 6.4092e-06 Biotin [cytoplasm] + 0.000714625 Protoheme [cytoplasm] + 0.00107354 NADPH [cytoplasm] + 0.241178 L-Valine [cytoplasm] + 0.319096 L-Proline [cytoplasm] + 5.53361e-06 Molybdate [cytoplasm] + 0.000205534 [4Fe-4S] iron-sulfur cluster [cytoplasm] + 0.000144207 NADH [cytoplasm] + 0.00184585 CoA [cytoplasm] + 0.192098 L-Asparagine [cytoplasm] + 0.315858 L-Leucine [cytoplasm] + 0.00054824 Three disacharide linked murein units (tetrapeptide crosslinked tetrapeptide (A2pm->D-ala) & tetrapeptide corsslinked tetrapeptide (A2pm->D-ala)) (middle of chain) [periplasm] + 0.0417354 DGTP [cytoplasm] + 0.000714625 FAD [cytoplasm] + 0.000314051 Succinyl-CoA [cytoplasm] + 0.000535079 Cardiolipin (tetrahexadec-9-enoyl, n-C16:1) [periplasm] -> 75.3772 H+ [cytoplasm] + 75.3772 ADP [cytoplasm] + 75.3741 Phosphate [cytoplasm] + 0.642056 Diphosphate [cytoplasm]

6. Aminopeptidase
   H2O + Ala Gln <-> L-Glutamine + L-Alanine  (cytoplasm)

7. Aminopeptidase
   H2O + Ala L glu L <-> L-Glutamate + L-Alanine  (cytoplasm)

8. Aminopeptidase
   H2O + Ala His <-> L-Alanine + L-Histidine  (cytoplasm)

9. Aminopeptidase
   H2O + Ala Leu <-> L-Alanine + L-Leucine  (cytoplasm)

10. Aminopeptidase
   H2O + Ala L Thr L <-> L-Threonine + L-Alanine  (cytoplasm)

11. Aminopeptidase
   H2O + Met L ala L <-> L-Methionine + L-Alanine  (cytoplasm)

12. E. coli biomass objective function (iML1515) - WT - with 75.37 GAM estimate
   0.000223 10-Formyltetrahydrofolate [cytoplasm] + 0.000223 Pyridoxal 5'-phosphate [cytoplasm] + 0.000605 Two disacharide linked murein units, tripeptide crosslinked tetrapeptide (A2pm->D-ala) (middle of chain) [periplasm] + 0.246506 L-Threonine [cytoplasm] + 0.000223 Adenosylcobalamin [cytoplasm] + 0.000223 Reduced glutathione [cytoplasm] + 0.000223 Thiamine diphosphate [cytoplasm] + 0.000307 Nickel [cytoplasm] + 0.000658 Manganese [cytoplasm] + 7e-06 Molybdopterin guanine dinucleotide [cytoplasm] + 0.000223 Siroheme [cytoplasm] + 0.209684 L-Serine [cytoplasm] + 0.129799 CTP [cytoplasm] + 0.000279 Acetyl-CoA [cytoplasm] + 0.28742 L-Arginine [cytoplasm] + 0.234232 L-Aspartate [cytoplasm] + 0.001345 Two linked disacharide tripeptide murein units (uncrosslinked, middle of chain) [periplasm] + 0.000223 5-Methyltetrahydrofolate [cytoplasm] + 0.001787 NAD+ [cytoplasm] + 0.008253 Magnesium [cytoplasm] + 0.149336 L-Methionine [cytoplasm] + 0.012379 Ammonium [cytoplasm] + 0.000223 Chorismate [cytoplasm] + 0.000324 Zinc [cytoplasm] + 0.000223 Ubiquinol-8 [cytoplasm] + 0.133993 L-Tyrosine [cytoplasm] + 0.088988 L-Cysteine [cytoplasm] + 0.000223 S-Adenosyl-L-methionine [cytoplasm] + 0.055234 L-Tryptophan [cytoplasm] + 0.333448 L-Lysine [cytoplasm] + 75.5522 ATP [cytoplasm] + 0.000223 5,6,7,8-Tetrahydrofolate [cytoplasm] + 0.024805 DTTP [cytoplasm] + 0.044164 Phosphatidylethanolamine (dihexadecanoyl, n-C16:0) [periplasm] + 0.010599 Phosphatidylglycerol (dihexadecanoyl, n-C16:0) [periplasm] + 0.154187 Glycogen [cytoplasm] + 0.025612 DCTP [cytoplasm] + 0.002944 Cardiolipin (tetrahexadecanoyl, n-C16:0) [periplasm] + 0.00118 Cardiolipin (tetraoctadec-11-enoyl, n-C18:1) [periplasm] + 0.008151 Core oligosaccharide lipid A [extracellular] + 0.017704 Phosphatidylethanolamine (dioctadec-11-enoyl, n-C18:1) [periplasm] + 2.4e-05 Co2+ [cytoplasm] + 0.140101 UTP [cytoplasm] + 0.18569 Potassium [cytoplasm] + 0.006388 Fe2+ [cytoplasm] + 0.024805 DATP [cytoplasm] + 0.000112 NADP+ [cytoplasm] + 0.255712 L-Glutamate [cytoplasm] + 0.006744 Spermidine [cytoplasm] + 0.282306 L-Isoleucine [cytoplasm] + 0.000223 Heme O [cytoplasm] + 0.005381 Two linked disacharide tetrapeptide murein units (uncrosslinked, middle of chain) [periplasm] + 0.255712 L-Glutamine [cytoplasm] + 0.004249 Phosphatidylglycerol (dioctadec-11-enoyl, n-C18:1) [periplasm] + 0.007428 Iron (Fe3+) [cytoplasm] + 7e-06 Molybdopterin cytosine dinucleotide [cytoplasm] + 0.499149 L-Alanine [cytoplasm] + 0.180021 L-Phenylalanine [cytoplasm] + 0.000223 5,10-Methylenetetrahydrofolate [cytoplasm] + 0.000223 2-Demethylmenaquinol 8 [cytoplasm] + 0.000674 Copper [cytoplasm] + 3e-06 Lipoate (protein bound) [cytoplasm] + 5.5e-05 Undecaprenyl diphosphate [cytoplasm] + 70.0288 H2O [cytoplasm] + 0.004952 Calcium [cytoplasm] + 0.595297 Glycine [cytoplasm] + 3.1e-05 Malonyl CoA [cytoplasm] + 0.005448 Two disacharide linked murein units, tetrapeptide corsslinked tetrapeptide (A2pm->D-ala) (middle of chain) [periplasm] + 0.000223 Menaquinol 8 [cytoplasm] + 0.004952 Chloride [cytoplasm] + 0.03435 Phosphatidylethanolamine (dihexadec-9enoyl, n-C16:1) [periplasm] + 0.092056 L-Histidine [cytoplasm] + 2.5e-05 [2Fe-2S] iron-sulfur cluster [cytoplasm] + 0.000223 Riboflavin [cytoplasm] + 0.008244 Phosphatidylglycerol (dihexadec-9-enoyl, n-C16:1) [periplasm] + 0.004126 Sulfate [cytoplasm] + 0.03327 Putrescine [cytoplasm] + 0.209121 GTP [cytoplasm] + 2e-06 Biotin [cytoplasm] + 0.000223 Protoheme [cytoplasm] + 0.000335 NADPH [cytoplasm] + 0.411184 L-Valine [cytoplasm] + 0.214798 L-Proline [cytoplasm] + 7e-06 Molybdate [cytoplasm] + 0.000248 [4Fe-4S] iron-sulfur cluster [cytoplasm] + 4.5e-05 NADH [cytoplasm] + 0.000168 CoA [cytoplasm] + 0.234232 L-Asparagine [cytoplasm] + 0.437778 L-Leucine [cytoplasm] + 0.000223 Enterochelin [cytoplasm] + 0.000673 Three disacharide linked murein units (tetrapeptide crosslinked tetrapeptide (A2pm->D-ala) & tetrapeptide corsslinked tetrapeptide (A2pm->D-ala)) (middle of chain) [periplasm] + 0.025612 DGTP [cytoplasm] + 0.000223 FAD [cytoplasm] + 9.8e-05 Succinyl-CoA [cytoplasm] + 0.00229 Cardiolipin (tetrahexadec-9-enoyl, n-C16:1) [periplasm] -> 75.3772 H+ [cytoplasm] + 75.3772 ADP [cytoplasm] + 75.3732 Phosphate [cytoplasm] + 0.749831 Diphosphate [cytoplasm]

13. Aminopeptidase
   H2O + Gly Met <-> L-Methionine + Glycine  (cytoplasm)

14. Aminopeptidase
   H2O + Gly Gln <-> L-Glutamine + Glycine  (cytoplasm)

15. DsbD reductase
   Fused thiol:disulfide interchange protein (oxidized) + Reduced thioredoxin -> Fused thiol:disulfide interchange protein (reduced) + Oxidized thioredoxin  (cytoplasm)
   Genes: G_CUJ25893__46__1 and G_CUI71211__46__1

16. Glutaredoxin reductase, EC 1.8.4.2
   2 Reduced glutathione + Glutaredoxin (oxidized) -> Glutaredoxin (reduced) + Oxidized glutathione  (cytoplasm)
   Genes: G_CUI71211__46__1

17. DsbG:glutathione thiotransferase
   Periplasmic disulfide isomerase/thiol-disulphide oxidase (oxidized) + 2 Reduced glutathione -> Oxidized glutathione + Periplasmic disulfide isomerase/thiol-disulphide oxidase (reduced)  (periplasm)
   Genes: G_CUJ32926__46__1

18. Pyruvate oximation
   Pyruvate + H+ + Hydroxylamine -> H2O + Pyruvic oxime  (periplasm)
   Genes: none (spontaneous)

19. Pyruvic oxime dioxygenase
   O2 + Pyruvic oxime -> Pyruvate + 2 H+ + Nitrite  (periplasm)
   Genes: G_CUI82253__46__1

Genes: G_CUI26680__46__1, G_CUI34548__46__1, G_CUI95977__46__1, G_CUJ07515__46__1, G_CUJ45536__46__1, G_CUJ25893__46__1, G_CUI71211__46__1, G_CUJ32926__46__1, G_CUI82253__46__1